One subsystem of Shigella boydii Sb227_GCF_000012025.1.seed (wupeng1998/PEAR), a genome-scale metabolic model of Shigella boydii Sb227: 17 reactions and 24 genes.
The model file names no subsystems; reactions are grouped by the subsystem or pathway that their identifiers have in BiGG, VMH, KEGG or MetaCyc, so a group may be only a fragment of its pathway.

reaction | equation | compartment | EC | gene rule | PMID
Succinate-semialdehyde:NAD+ oxidoreductase | H2O + NAD + 4-Oxobutanoate → NADH + Succinate + 2 H+ | cytosol | 1.2.1.16, 1.2.1.24 | WP_001296740.1 | -
Carbon-dioxide:ammonia ligase (ADP-forming,carbamate-phosphorylating) | H2O + 2 ATP + CO2 + NH3 → 2 ADP + Phosphate + 3 H+ + Carbamoylphosphate | cytosol | 6.3.4.16, 6.3.4.16- | WP_000210878.1 | -
(S)-1-pyrroline-5-carboxylate:NADP+ oxidoreductase | 2 H2O + NADP + 1-Pyrroline-5-carboxylate ⇌ NADPH + L-Glutamate + H+ | cytosol | 1.5.1.12 | WP_004984661.1 | -
L-Alanine:2-oxoglutarate aminotransferase | 2-Oxoglutarate + L-Alanine ⇌ Pyruvate + L-Glutamate | cytosol | 2.6.1.2 | WP_000785952.1 or WP_000074527.1 | -
L-glutamine:D-fructose-6-phosphate isomerase (deaminating) | L-Glutamine + D-fructose-6-phosphate ⇌ L-Glutamate + D-Glucosamine phosphate | cytosol | 2.6.1.16 | WP_000334045.1 | -
L-Glutamate:ammonia ligase (ADP-forming) | ATP + NH3 + L-Glutamate → ADP + Phosphate + L-Glutamine + H+ | cytosol | 6.3.1.2 | WP_001271717.1 | -
L-aspartate:L-glutamine amido-ligase (AMP-forming) | H2O + ATP + L-Aspartate + L-Glutamine → PPi + AMP + L-Glutamate + 2 H+ + L-Asparagine | cytosol | 6.3.5.4 | WP_000337089.1 | -
L-Glutamate:NADP+ oxidoreductase (deaminating) | H2O + NADP + L-Glutamate ⇌ NADPH + NH3 + 2-Oxoglutarate + H+ | cytosol | 1.4.1.3, 1.4.1.4 | WP_000373056.1 or WP_000081702.1 or WP_005114219.1 | -
L-Aspartate:2-oxoglutarate aminotransferase | 2-Oxoglutarate + L-Aspartate ⇌ L-Glutamate + Oxaloacetate | cytosol | 2.6.1.1 | WP_000486975.1 or WP_000462672.1 | -
L-glutamate 1-carboxy-lyase (4-aminobutanoate-forming) | L-Glutamate + H+ → CO2 + GABA | cytosol | 4.1.1.15 | WP_000372240.1 or WP_000358930.1 | -
L-Glutamate:NADP+ oxidoreductase (transaminating) | NADP + 2 L-Glutamate ⇌ NADPH + 2-Oxoglutarate + L-Glutamine + H+ | cytosol | 1.4.1.13 | WP_000081702.1 and WP_005114219.1 | -
L-Glutamine amidohydrolase | H2O + L-Glutamine → NH3 + L-Glutamate | cytosol | 3.5.1.2, 3.5.1.38, 6.3.5.4 | WP_000883045.1 or WP_001126376.1 or WP_000597260.1 | -
L-Asparagine amidohydrolase | H2O + L-Asparagine → NH3 + L-Aspartate | cytosol | 3.5.1.1, 3.5.1.38 | WP_000394125.1 or WP_001170150.1 | -
L-Aspartate:ammonia ligase (AMP-forming) | ATP + NH3 + L-Aspartate → PPi + AMP + 2 H+ + L-Asparagine | cytosol | 6.3.1.1, 6.3.5.4 | WP_000845099.1 | -
L-Citrulline:L-aspartate ligase (AMP-forming) | ATP + L-Aspartate + Citrulline → PPi + AMP + 2 H+ + L-Argininosuccinate | cytosol | 6.3.4.5 | WP_000207691.1 | -
2-(Nomega-L-arginino)succinate arginine-lyase (fumarate-forming) | L-Argininosuccinate ⇌ L-Arginine + Fumarate | cytosol | 4.3.2.1 | WP_001230076.1 | -
L-Aspartate ammonia-lyase | L-Aspartate ⇌ NH3 + Fumarate | cytosol | 3.5.1.38, 4.3.1.1 | WP_000069437.1 | -

Subsystem: Alanine, aspartate and glutamate metabolism